Oxidative Phosphorylation in Achromobacter xylosoxidans
Subsystem of Achromobacter xylosoxidans GCA_027529805.1 (cristalzucsd/Achromobacter_xylosoxidans), a genome-scale metabolic model of Achromobacter xylosoxidans. It holds 28 reactions and 73 genes.
The model file names no subsystems; reactions are grouped by the subsystem or pathway that their identifiers have in BiGG, VMH, KEGG or MetaCyc, so a group may be only a fragment of its pathway.

1. Glycerol-3-phosphate dehydrogenase (ubiquinone-8)
   Glycerol 3-phosphate + Ubiquinone-8 → Dihydroxyacetone phosphate + Ubiquinol-8  (cytoplasm)
   Genes: G_MCZ8439411__46__1 [MCZ8439411.1] or G_MCZ8437347__46__1 [MCZ8437347.1]

2. Carnityl-CoA dehydratse, EC 4.2.1.149
   L-Carnitinyl-CoA ⇌ H2O + Crotonobetainyl-CoA  (cytoplasm)
   Genes: G_MCZ8436582__46__1 [MCZ8436582.1]

3. Thioredoxin reductase (NADPH), EC 1.8.1.9, 1.6.4.5
   H+ + Oxidized thioredoxin + NADPH → NADP+ + Reduced thioredoxin  (cytoplasm)
   Genes: G_MCZ8438354__46__1 [MCZ8438354.1] or G_MCZ8436786__46__1 [MCZ8436786.1] or G_MCZ8439393__46__1 [MCZ8439393.1] or G_MCZ8439358__46__1 [MCZ8439358.1]

4. NADH dehydrogenase (ubiquinone-8 )
   H+ + Ubiquinone-8 + NADH → NAD+ + Ubiquinol-8  (cytoplasm)
   Genes: G_MCZ8438009__46__1 [MCZ8438009.1] or (G_MCZ8442159__46__1 [MCZ8442159.1] and G_MCZ8442158__46__1 [MCZ8442158.1] and G_MCZ8442157__46__1 [MCZ8442157.1] and G_MCZ8442156__46__1 [MCZ8442156.1] and G_MCZ8442155__46__1 [MCZ8442155.1] and G_MCZ8442154__46__1 [MCZ8442154.1] and G_MCZ8442153__46__1 [MCZ8442153.1] and G_MCZ8442152__46__1 [MCZ8442152.1] and G_MCZ8442151__46__1 [MCZ8442151.1] and G_MCZ8442150__46__1 [MCZ8442150.1] and G_MCZ8442149__46__1 [MCZ8442149.1] and G_MCZ8442148__46__1 [MCZ8442148.1] and G_MCZ8442147__46__1 [MCZ8442147.1])

5. NAD(P) transhydrogenase (periplasm), EC 1.6.1.1
   2 H+ [periplasm] + NADP+ [cytoplasm] + NADH [cytoplasm] → 2 H+ [cytoplasm] + NAD+ [cytoplasm] + NADPH [cytoplasm]
   Genes: G_MCZ8440787__46__1 [MCZ8440787.1] and G_MCZ8440785__46__1 [MCZ8440785.1]

6. ATP synthase (four protons for one ATP) (periplasm), EC 3.6.3.14
   4 H+ [periplasm] + ADP [cytoplasm] + Phosphate [cytoplasm] ⇌ 3 H+ [cytoplasm] + ATP [cytoplasm] + H2O [cytoplasm]
   Genes: G_MCZ8441279__46__1 [MCZ8441279.1] and G_MCZ8441279__46__1 [MCZ8441279.1] and G_MCZ8441279__46__1 [MCZ8441279.1] and G_MCZ8441276__46__1 [MCZ8441276.1] and G_MCZ8441275__46__1 [MCZ8441275.1] and G_MCZ8441275__46__1 [MCZ8441275.1] and (G_MCZ8441273__46__1 [MCZ8441273.1] or G_MCZ8441273__46__1 [MCZ8441273.1]) and G_MCZ8441272__46__1 [MCZ8441272.1]

7. Cytochrome oxidase bd (ubiquinol-8: 2 protons) (periplasm)
   2 H+ [cytoplasm] + 0.5 O2 [cytoplasm] + Ubiquinol-8 [cytoplasm] → 2 H+ [periplasm] + H2O [cytoplasm] + Ubiquinone-8 [cytoplasm]
   Genes: (G_MCZ8436691__46__1 [MCZ8436691.1] or G_MCZ8438140__46__1 [MCZ8438140.1] or G_MCZ8439892__46__1 [MCZ8439892.1]) and (G_MCZ8436692__46__1 [MCZ8436692.1] or G_MCZ8438141__46__1 [MCZ8438141.1] or G_MCZ8439893__46__1 [MCZ8439893.1]) and G_MCZ8439894__46__1 [MCZ8439894.1]

8. L-Lactate dehydrogenase (ubiquinone), EC 1.1.2.3
   Ubiquinone-8 + L-Lactate → Ubiquinol-8 + Pyruvate  (cytoplasm)
   Genes: G_MCZ8439578__46__1 [MCZ8439578.1] or G_MCZ8438973__46__1 [MCZ8438973.1] or G_MCZ8440170__46__1 [MCZ8440170.1] or G_MCZ8437109__46__1 [MCZ8437109.1] or G_MCZ8438323__46__1 [MCZ8438323.1] or G_MCZ8439865__46__1 [MCZ8439865.1]

9. Pyruvate oxidase
   H2O + Ubiquinone-8 + Pyruvate → Acetate + Ubiquinol-8 + CO2  (cytoplasm)
   Genes: G_MCZ8437949__46__1 [MCZ8437949.1]

10. NADPH Quinone Reductase (Ubiquinone-8)
   H+ + Ubiquinone-8 + NADPH → Ubiquinol-8 + NADP+  (cytoplasm)
   Genes: G_MCZ8442149__46__1 [MCZ8442149.1] or G_MCZ8439375__46__1 [MCZ8439375.1] or G_MCZ8442147__46__1 [MCZ8442147.1] or G_MCZ8442148__46__1 [MCZ8442148.1]

11. Polyphosphate kinase
   ATP + Diphosphate → Inorganic triphosphate + ADP  (cytoplasm)
   Genes: G_MCZ8442220__46__1 [MCZ8442220.1]

12. Carnitine-CoA racemase, EC 5.1.1
   L-Carnitinyl-CoA ⇌ D-carnitinyl-CoA  (cytoplasm)
   Genes: G_MCZ8436582__46__1 [MCZ8436582.1]

13. Polyphosphate kinase
   Phosphate + ATP → ADP + Diphosphate  (cytoplasm)
   Genes: G_MCZ8442220__46__1 [MCZ8442220.1]

14. Quinol monooxygenase (Ubiquinol-8)
   2 O2 + Ubiquinol-8 → 2 H+ + 2 Superoxide anion + Ubiquinone-8  (cytoplasm)

15. Hydrogenase (ubiquinone-8: 2 protons) (periplasm)
   2 H+ [cytoplasm] + Ubiquinone-8 [cytoplasm] + Hydrogen [cytoplasm] → 2 H+ [periplasm] + Ubiquinol-8 [cytoplasm]
   Genes: G_MCZ8442159__46__1 [MCZ8442159.1] or G_MCZ8442159__46__1 [MCZ8442159.1]

16. NADH dehydrogenase (ubiquinone-8 & 3 protons) (periplasm), EC 1.6.5.3
   4 H+ [cytoplasm] + Ubiquinone-8 [cytoplasm] + NADH [cytoplasm] → 3 H+ [periplasm] + NAD+ [cytoplasm] + Ubiquinol-8 [cytoplasm]
   Genes: G_MCZ8440044__46__1 [MCZ8440044.1]

17. NAD transhydrogenase, EC 1.6.1.3, 1.6.1.2, 1.6.1.1
   NAD+ + NADPH → NADP+ + NADH  (cytoplasm)
   Genes: G_MCZ8440787__46__1 [MCZ8440787.1] and G_MCZ8440786__46__1 [MCZ8440786.1] and G_MCZ8440785__46__1 [MCZ8440785.1]

18. D-lactate dehydrogenase
   Ubiquinone-8 + D-Lactate → Ubiquinol-8 + Pyruvate  (cytoplasm)
   Genes: G_MCZ8438064__46__1 [MCZ8438064.1]

19. Cytochrome oxidase bo3 (ubiquinol-8: 4 protons) (periplasm)
   4 H+ [cytoplasm] + 0.5 O2 [cytoplasm] + Ubiquinol-8 [cytoplasm] → 4 H+ [periplasm] + H2O [cytoplasm] + Ubiquinone-8 [cytoplasm]
   Genes: (G_MCZ8439291__46__1 [MCZ8439291.1] or G_MCZ8437887__46__1 [MCZ8437887.1]) and (G_MCZ8439290__46__1 [MCZ8439290.1] or G_MCZ8439290__46__1 [MCZ8439290.1] or G_MCZ8437886__46__1 [MCZ8437886.1]) and (G_MCZ8439292__46__1 [MCZ8439292.1] or G_MCZ8437888__46__1 [MCZ8437888.1]) and (G_MCZ8437889__46__1 [MCZ8437889.1] or G_MCZ8439293__46__1 [MCZ8439293.1])

20. Nitrite Reductase (NADH), EC 1.7.1.4, 1.7.1.15
   5 H+ + 3 NADH + Nitrite → 3 NAD+ + Ammonium + 2 H2O  (cytoplasm)
   Genes: G_MCZ8437910__46__1 [MCZ8437910.1] and G_MCZ8437911__46__1 [MCZ8437911.1]

21. Succinate dehydrogenase (irreversible)
   Ubiquinone-8 + Succinate → Ubiquinol-8 + Fumarate  (cytoplasm)
   Genes: G_MCZ8439857__46__1 [MCZ8439857.1] and G_MCZ8439856__46__1 [MCZ8439856.1] and G_MCZ8439859__46__1 [MCZ8439859.1] and G_MCZ8439858__46__1 [MCZ8439858.1] and G_MCZ8439855__46__1 [MCZ8439855.1] and G_MCZ8440005__46__1 [MCZ8440005.1]

22. Formate dehydrogenase (quinone-8) (periplasm)
   2 H+ [cytoplasm] + Formate [periplasm] + Ubiquinone-8 [cytoplasm] → H+ [periplasm] + Ubiquinol-8 [cytoplasm] + CO2 [periplasm]
   Genes: G_MCZ8438386__46__1 [MCZ8438386.1] and (G_MCZ8438385__46__1 [MCZ8438385.1] or G_MCZ8438385__46__1 [MCZ8438385.1]) and G_MCZ8438384__46__1 [MCZ8438384.1]

23. Glucose dehydrogenase (ubiquinone-8 as acceptor) (periplasm)
   H2O [periplasm] + D-Glucose [periplasm] + Ubiquinone-8 [cytoplasm] → H+ [periplasm] + D-Gluconate [periplasm] + Ubiquinol-8 [cytoplasm]
   Genes: G_MCZ8440156__46__1 [MCZ8440156.1]

24. Hydrogenase (Demethylmenaquinone-8: 2 protons) (periplasm), EC 1.18.99.1
   2 H+ [cytoplasm] + 2-Demethylmenaquinone 8 [cytoplasm] + Hydrogen [cytoplasm] → 2 H+ [periplasm] + 2-Demethylmenaquinol 8 [cytoplasm]
   Genes: G_MCZ8438999__46__1 [MCZ8438999.1]

25. Dimethyl sulfoxide reductase (Demethylmenaquinol 8)
   2-Demethylmenaquinol 8 + Dimethyl sulfoxide → 2-Demethylmenaquinone 8 + H2O + Dimethyl sulfide  (cytoplasm)
   Genes: G_MCZ8438999__46__1 [MCZ8438999.1] and G_MCZ8439000__46__1 [MCZ8439000.1] and G_MCZ8439001__46__1 [MCZ8439001.1]

26. Glycerol-3-phosphate dehydrogenase (demethylmenaquinone-8), EC 1.1.99.5
   Glycerol 3-phosphate + 2-Demethylmenaquinone 8 → Dihydroxyacetone phosphate + 2-Demethylmenaquinol 8  (cytoplasm)
   Genes: G_MCZ8439903__46__1 [MCZ8439903.1]

27. Trimethylamine N-oxide reductase (demethylmenaquinol 8) (periplasm)
   H+ [periplasm] + Trimethylamine N-oxide [periplasm] + 2-Demethylmenaquinol 8 [cytoplasm] → H2O [periplasm] + Trimethylamine [periplasm] + 2-Demethylmenaquinone 8 [cytoplasm]
   Genes: G_MCZ8438997__46__1 [MCZ8438997.1] and G_MCZ8438996__46__1 [MCZ8438996.1]

28. Dimethyl sulfoxide reductase (Demethylmenaquinol 8) (periplasm)
   Dimethyl sulfoxide [periplasm] + 2-Demethylmenaquinol 8 [cytoplasm] → H2O [periplasm] + Dimethyl sulfide [periplasm] + 2-Demethylmenaquinone 8 [cytoplasm]
   Genes: G_MCZ8438996__46__1 [MCZ8438996.1] and G_MCZ8438997__46__1 [MCZ8438997.1]